L-histidine biosynthesis in an organism or community that the file does not name
Subsystem of SRR22360819_bin.13 (ParkinsonLab/Chicken_microbiome), a genome-scale metabolic model of an organism or community that the file does not name. It holds 11 reactions and 7 genes.

- ATP + PRPP => H+ + PPi + Phosphoribosyl-ATP in the cytosol. 1-(5-phospho-D-ribosyl)-ATP:diphosphate phospho-alpha-D-ribosyl-transferase (EC 2.4.2.17), encoded by k141_69163_1291_1905.
- H2O + Phosphoribosyl-ATP => 2 H+ + PPi + Phosphoribosyl-AMP in the cytosol. Phosphoribosyl-ATP pyrophosphohydrolase (EC 3.6.1.31), encoded by k141_42284_6002_5409.
- H2O + Phosphoribosyl-AMP <=> phosphoribosylformiminoaicar-phosphate in the cytosol. 1-(5-phospho-D-ribosyl)-AMP 1,6-hydrolase (EC 3.5.4.19), encoded by k141_42284_6002_5409.
- H+ + phosphoribosylformiminoaicar-phosphate <=> phosphoribulosylformimino-AICAR-phosphate in the cytosol. N-(5'-Phospho-D-ribosylformimino)-5-amino-1- (5''-phospho-D-ribosyl)-4-imidazolecarboxamide ketol-isomerase (EC 5.3.1.16), encoded by k141_69163_4536_5237.
- 2 H+ + L-Glutamate + D-erythro-imidazol-glycerol-phosphate + AICAR <=> L-Glutamine + phosphoribulosylformimino-AICAR-phosphate in the cytosol. Imidazole-glycerol-3-phosphate synthase (EC 4.3.2.10), no gene assigned.
- H2O + L-histidinol-phosphate => Phosphate + L-Histidinol in the cytosol. L-Histidinol-phosphate phosphohydrolase (EC 3.1.3.15), encoded by k141_88158_1442_2263.
- H2O + 2 NAD + L-Histidinol => 3 H+ + 2 NADH + L-Histidine in the cytosol. L-Histidinol:NAD+ oxidoreductase (EC 1.1.1.23), encoded by k141_69163_2033_3232.
- NAD + L-Histidinol <=> H+ + NADH + L-Histidinal in the cytosol. L-Histidinol:NAD+ oxidoreductase (EC 1.1.1.23), encoded by k141_69163_2033_3232.
- H2O + NAD + L-Histidinal => 2 H+ + NADH + L-Histidine in the cytosol. L-Histidinal:NAD+ oxidoreductase (EC 1.1.1.23), encoded by k141_69163_2033_3232.
- 2-Oxoglutarate + L-histidinol-phosphate <=> L-Glutamate + imidazole acetol-phosphate in the cytosol. 5-Amino-2-oxopentanoate:2-oxoglutarate aminotransferase (EC 2.6.1.9), encoded by k141_132423_3316_2261.
- D-erythro-imidazol-glycerol-phosphate => H2O + imidazole acetol-phosphate in the cytosol. D-erythro-1-(Imidazol-4-yl)glycerol 3-phosphate hydro-lyase (EC 4.2.1.19), encoded by k141_69163_3295_3864.